Pyrimidine metabolism in an organism or community that the file does not name
Subsystem of 1496.2547.PATRIC.KEGGprot.bhi (csbl/cdifficile_diet_interactions), a genome-scale metabolic model of an organism or community that the file does not name. It holds 59 reactions and 56 genes.
The model file names no subsystems; reactions are grouped by the subsystem or pathway that their identifiers have in BiGG, VMH, KEGG or MetaCyc, so a group may be only a fragment of its pathway.
The model names genes by KEGG entries, such as tth:TT_C1859. These are probably homologs, not this organism's own genes.

- UppppU + H2O -> UTP + UMP + H+ in the cytosol. P1,P4-Bis(5'-Uridyl)-Tetraphosphate Uridylohydrolase (EC 3.6.1.17), encoded by tth:TT_C1859.
- UTP + Cytidine <-> UDP + CMP + H+ in the cytosol. UTP:cytidine 5'-phosphotransferase (EC 2.7.1.48), encoded by cdc:CD196_0498 or ial:IALB_0134.
- UTP + Uridine <-> UDP + H+ + UMP in the cytosol. UTP:uridine 5'-phosphotransferase (EC 2.7.1.48), encoded by cdc:CD196_0498 or ial:IALB_0134.
- H2O + UMP -> Uridine + Phosphate in the cytosol. Rxnqt-4150 (EC 3.1.3.5), encoded by cdc:CD196_2377 or caqu:CAQU_08040 or cck:Ccar_23420 or tco:Theco_1499.
- Phosphate + Uridine <-> Uracil + Ribose 1-phosphate in the cytosol. Uridine:Phosphate Alpha-D-Ribosyltransferase (EC 2.4.2.2, 2.4.2.3), encoded by cdc:CD196_1085 or cdf:CD630_16600.
- Phosphate + Deoxyuridine <-> Uracil + deoxyribose-1-phosphate in the cytosol. deoxyuridine:orthophosphate 2-deoxy-D-ribosyltransferase (EC 2.4.2.1, 2.4.2.23, 2.4.2.3), encoded by cdc:CD196_1085 or ols:Olsu_1422 or cdc:CD196_1084.
- Uracil + PRPP -> PPi + H+ + UMP in the cytosol. UMP diphosphorylase (EC 2.4.2.9), encoded by cdf:CD630_25950 or cdf:CD630_34790.
- ITP + Uridine <-> IDP + H+ + UMP in the cytosol. ITP:uridine 5'-phosphotransferase (EC 2.7.1.48), encoded by cdc:CD196_0498 or ial:IALB_0134.
- ITP + Cytidine <-> CMP + H+ + IDP in the cytosol. ITP:cytidine 5'-phosphotransferase (EC 2.7.1.48), encoded by cdc:CD196_0498 or ial:IALB_0134.
- Uridine + dUTP <-> dUDP + H+ + UMP in the cytosol. dUTP:uridine 5'-phosphotransferase (EC 2.7.1.48), encoded by cdc:CD196_0498 or ial:IALB_0134.
- dGTP + Uridine <-> H+ + UMP + dGDP in the cytosol. dGTP:uridine 5'-phosphotransferase (EC 2.7.1.48), encoded by cdc:CD196_0498 or ial:IALB_0134.
- GTP + Uridine <-> GDP + H+ + UMP in the cytosol. GTP:uridine 5'-phosphotransferase (EC 2.7.1.48), encoded by cdc:CD196_0498 or ial:IALB_0134.
- Uridine + dCTP <-> H+ + UMP + dCDP in the cytosol. dCTP:uridine 5'-phosphotransferase (EC 2.7.1.48), encoded by cdc:CD196_0498 or ial:IALB_0134.
- Uridine + TTP <-> H+ + UMP + dTDP in the cytosol. dTTP:uridine 5'-phosphotransferase (EC 2.7.1.48), encoded by cdc:CD196_0498 or ial:IALB_0134.
- ATP + Uridine <-> ADP + H+ + UMP in the cytosol. ATP:uridine 5'-phosphotransferase (EC 2.7.1.48), encoded by cdc:CD196_0498 or ial:IALB_0134.
- dATP + Uridine <-> H+ + UMP + dADP in the cytosol. dATP:uridine 5'-phosphotransferase (EC 2.7.1.48), encoded by cdc:CD196_0498 or ial:IALB_0134.
- ATP + H+ + UMP <-> ADP + UDP in the cytosol. Ump Kinase (EC 2.7.4.14, 2.7.4.22, 2.7.4.4), encoded by cdc:CD196_1736 or cdf:CD630_21380.
- dATP + Cytidine <-> CMP + H+ + dADP in the cytosol. dATP:cytidine 5'-phosphotransferase (EC 2.7.1.48), encoded by cdc:CD196_0498 or ial:IALB_0134.
- dTMP + ATP + H+ <-> dTDP + ADP in the cytosol. Thymidylate Kinase (EC 2.7.4.12, 2.7.4.13, 2.7.4.9), encoded by cdf:CD630_35500.
- TTP + Cytidine <-> CMP + H+ + dTDP in the cytosol. dTTP:cytidine 5'-phosphotransferase (EC 2.7.1.48), encoded by cdc:CD196_0498 or ial:IALB_0134.
- dCTP + Cytidine <-> dCDP + CMP + H+ in the cytosol. dCTP:cytidine 5'-phosphotransferase (EC 2.7.1.48), encoded by cdc:CD196_0498 or ial:IALB_0134.
- ATP + H+ + dCMP <-> ADP + dCDP in the cytosol. Cytidylate Kinase (EC 2.7.4.14, 2.7.4.25), encoded by cdc:CD196_1736.
- dGTP + Cytidine <-> CMP + H+ + dGDP in the cytosol. dGTP:cytidine 5'-phosphotransferase (EC 2.7.1.48), encoded by cdc:CD196_0498 or ial:IALB_0134.
- dUTP + Cytidine <-> CMP + H+ + dUDP in the cytosol. dUTP:cytidine 5'-phosphotransferase (EC 2.7.1.48), encoded by cdc:CD196_0498 or ial:IALB_0134.
- Phosphate + Thymidine <-> Thymine + deoxyribose-1-phosphate in the cytosol. Thymidine:Phosphate Deoxy-Alpha-D-Ribosyltransferase (EC 2.4.2.2, 2.4.2.4), encoded by cdc:CD196_1085 or cdf:CD630_16600.
- 5-Methylcytosine + H2O + H+ <-> Thymine + NH3 in the cytosol. 5-Methylcytosine aminohydrolase (EC 3.5.4.1), encoded by loki:Lokiarch_40350.
- Cytosine + Ribose 1-phosphate -> Phosphate + Cytidine in the cytosol. Cytidine:orthophosphate alpha-D-ribosyltransferase (EC 2.4.2.2), encoded by cdc:CD196_1085 or cdf:CD630_16600.
- H2O + H+ + Cytidine <-> NH3 + Uridine in the cytosol. Cytidine Deaminase (EC 3.5.4.5), encoded by cdc:CD196_0730 or cdf:CD630_24380.
- ATP + Cytidine <-> ADP + CMP + H+ in the cytosol. ATP:cytidine 5'-phosphotransferase (EC 2.7.1.-, 2.7.1.213, 2.7.1.48), encoded by cdc:CD196_0498 or ial:IALB_0134.
- GTP + Cytidine <-> GDP + CMP + H+ in the cytosol. GTP:cytidine 5'-phosphotransferase (EC 2.7.1.-, 2.7.1.48), encoded by cdc:CD196_0498 or ial:IALB_0134.
- H2O + ATP + L-Glutamine + UTP -> ADP + Phosphate + L-Glutamate + CTP + 2 H+ in the cytosol. CTP synthase (EC 6.3.4.2), encoded by hhm:BN341_18130.
- ATP + NH3 + UTP -> ADP + Phosphate + CTP + 2 H+ in the cytosol. Utp:Ammonia Ligase (Adp-Forming) (EC 6.3.4.2), encoded by hhm:BN341_18130.
- dCMP + H2O -> Deoxycytidine + Phosphate in the cytosol. 5'-Nucleotidase (Dcmp) (EC 3.1.3.-, 3.1.3.5), encoded by cdc:CD196_2377 or caqu:CAQU_08040 or cck:Ccar_23420 or tco:Theco_1499.
- H2O + H+ + Deoxycytidine <-> NH3 + Deoxyuridine in the cytosol. Deoxycytidine aminohydrolase (EC 3.5.4.14, 3.5.4.5), encoded by cdc:CD196_0730 or cdf:CD630_24380.
- CMP + H2O -> Cytidine + Phosphate in the cytosol. Cytidine-5'-Monophosphate Phosphohydrolase (EC 3.1.3.5, 3.1.3.91), encoded by cdc:CD196_2377 or caqu:CAQU_08040 or cck:Ccar_23420 or tco:Theco_1499.
- trdox + NADPH + H+ <-> trdrd + NADP in the cytosol. Thioredoxin Reductase (Nadph) (EC 1.6.4.5, 1.8.1.9), encoded by cdf:CD630_21170 or pdc:CDIF630_01876 or chy:CHY_0560 or mcht:MCHIJ_41150 or mkr:MKOR_10210 or cdf:CD630_23560.
- Hydrouracil + H2O <-> 3-Ureidopropanoate + H+ in the cytosol. Dihydropyrimidinase (EC 3.5.2.2), encoded by cdc:CD196_1947 or cdf:CD630_31780.
- H2O + 2 H+ + 3-Ureidopropanoate -> CO2 + NH3 + beta-Alanine in the cytosol. Beta-ureidopropionase (EC 3.5.1.6), encoded by rge:RGE_10000.
- Dihydrothymine + H2O <-> 3-Ureidoisobutyrate + H+ in the cytosol. 5,6-Dihydrothymine amidohydrolase (EC 3.5.2.2), encoded by cdc:CD196_1947 or cdf:CD630_31780.
- H2O + 2 H+ + 3-Ureidoisobutyrate -> L-3-Amino-isobutyrate + CO2 + NH3 in the cytosol. 3-Ureidoisobutyrate amidohydrolase (EC 3.5.1.6), encoded by rge:RGE_10000.
- N-Carbamoyl-L-aspartate + H+ <-> H2O + S-Dihydroorotate in the cytosol. Dihydroorotase (EC 3.5.2.3), encoded by ful:C4N20_09200 or cdc:CD196_3456 or cdc:CD196_1398.
- S-Dihydroorotate + NAD <-> Orotate + NADH + H+ in the cytosol. (S)-Dihydroorotate:Nad+ Oxidoreductase (EC 1.3.1.14, 1.3.3.2), encoded by abi:Aboo_0832 or roc:HF520_15120 or tsu:Tresu_2513 or cdf:CD630_01860.
- Orotidylic acid + PPi + H+ <-> PRPP + Orotate in the cytosol. OPRT (EC 2.4.2.10), encoded by cdf:CD630_01870.
- O2 + S-Dihydroorotate -> H2O2 + Orotate in the cytosol. Dihydroorotate Dehydrogenase (Ambiguous) (EC 1.3.3.1, 1.3.98.1), encoded by cdc:CD196_1941.
- H2O + 2 ATP + L-Glutamine + H2CO3 -> Carbamoylphosphate + 2 ADP + Phosphate + L-Glutamate + 2 H+ in the cytosol. CARBPSYN-RXN (EC 6.3.5.5), encoded by cdf:CD630_35890 or haxi:HAALTHF_04080n or cdf:CD630_35880 or cdc:CD196_3383 or cdc:CD196_3382 or ctc:CTC_01706.
- 2',3'-Cyclic UMP + H2O <-> 3'-UMP + H+ in the cytosol. 2',3'-Cyclic UMP 3'-nucleotidohydrolase (EC 3.1.4.16), encoded by psor:RSJ16_04585 or psor:RSJ16_04590 or cck:Ccar_23420.
- H2O + 3'-UMP -> Phosphate + Uridine in the cytosol. 3'-nucleotidase (3'-UMP) (EC 3.1.3.6), encoded by psor:RSJ16_04585 or psor:RSJ16_04590 or cck:Ccar_23420.
- 2',3'-Cyclic CMP + H2O <-> 3'-CMP + H+ in the cytosol. 2',3'-Cyclic CMP 3'-nucleotidohydrolase (EC 3.1.4.16), encoded by psor:RSJ16_04585 or psor:RSJ16_04590 or cck:Ccar_23420.
- H2O + 3'-CMP -> Phosphate + Cytidine in the cytosol. 3'-nucleotidase (3'-cMP) (EC 3.1.3.6), encoded by psor:RSJ16_04585 or psor:RSJ16_04590 or cck:Ccar_23420.
- dUTP + H2O -> PPi + 2 H+ + dUMP in the cytosol. Dutp Pyrophosphatase (EC 3.6.1.19, 3.6.1.23), encoded by cdf:CD630_24030 or fat:DVK85_12320 or cst:CLOST_0588 or ntr:B0W44_04475.
- dUMP + H2O -> Deoxyuridine + Phosphate in the cytosol. 5'-Nucleotidase (Dump) (EC 3.1.3.5), encoded by cdc:CD196_2377 or caqu:CAQU_08040 or cck:Ccar_23420 or tco:Theco_1499.
- H2O + H+ + dCMP <-> NH3 + dUMP in the cytosol. Dcmp Aminohydrolase (EC 3.5.4.12), encoded by cdf:CD630_18990 or cdf:CD630_34770.
- 5-10-Methylenetetrahydrofolate + dUMP + FADH2 <-> FAD + Tetrahydrofolate + dTMP in the cytosol. 5,10-Methylenetetrahydrofolate,Nadph:Dump C-Methyltransferase (EC 2.1.1.148), encoded by cdf:CD630_00540.
- H2O + dTMP -> Thymidine + Phosphate in the cytosol. 5'-nucleotidase (dTMP) (EC 3.1.3.35, 3.1.3.5), encoded by cdc:CD196_2377 or caqu:CAQU_08040 or cck:Ccar_23420 or tco:Theco_1499.
- 5-10-Methylenetetrahydrofolate + dUMP -> dTMP + Dihydrofolate in the cytosol. 5,10-Methylenetetrahydrofolate:dUMP C-methyltransferase (EC 2.1.1.45), encoded by cdc:CD196_0055.
- H2O + H+ + Cytosine -> NH3 + Uracil in the cytosol. Cytosine aminohydrolase (EC 3.5.4.1), encoded by loki:Lokiarch_40350.
- ATP + CMP + H+ <-> ADP + CDP in the cytosol. Cytidylate Kinase (EC 2.7.4.14, 2.7.4.25), encoded by cdc:CD196_1736.
- Hydracrylic acid + NADP <-> NADPH + H+ + 3-Oxopropanoate in the cytosol. 3-Hydroxypropionate:Nadp+ Oxidoreductase (EC 1.1.1.-, 1.1.1.298), encoded by ccun:CCUN_0826.
- H+ + Orotidylic acid -> CO2 + UMP in the cytosol. ODCase (EC 4.1.1.23), encoded by cdc:CD196_3384.